iPSC_DA (opencobra/cobratoolbox): CoA synthesis
Organism: Homo sapiens
7 reactions and 10 genes.

reaction | equation | compartment | EC | gene rule | PMID
Dephospho Coenzyme A Nucleotidohydrolase | H2O + Dephospho Coenzyme A ⇌ 2 H+ + AMP + Pantetheine 4-Phosphate | cytosol | - | ENPP3 or ENPP1 | -
Dephospho Coenzyme A Kinase | ATP + Dephospho Coenzyme A → H+ + ADP + CoA | cytosol | 2.7.1.24 | COASY | -
Pantothenate Kinase | ATP + (R)-Pantothenate → H+ + ADP + D-4-Phosphopantothenate | cytosol | 2.7.1.33 | (PANK3) or (PANK2) or (PANK1) or (PANK1) or (PANK2) or (PANK1) or (PANK2) or (PANK2) or (PANK4) | -
(R)-4-Phosphopantothenate:L-Cysteine Ligase Ec:6.3.2.5 | L-Cysteine + Cytidine-5'-Triphosphate + D-4-Phosphopantothenate → H+ + Diphosphate + Cytidine 5?-Monophosphate + N-((R)-4-Phosphopantothenoyl)-L-Cysteine | cytosol | - | PPCS | -
Phosphopantothenoylcysteine Decarboxylase | H+ + N-((R)-4-Phosphopantothenoyl)-L-Cysteine → CO2 + Pantetheine 4-Phosphate | cytosol | 4.1.1.36 | PPCDC | -
[Acyl-Carrier-Protein] 4-Pantetheine-Phosphohydrolase | H2O + Acyl Carrier Protein → Pantetheine 4-Phosphate + Apo-ACP | cytosol | 3.1.4.14 | - | -
CoA:Apo-[Acyl-Carrier-Protein] Pantetheinephosphotransferase | CoA + Apo-ACP → Adenosine 3,5-Bismonophosphate + Acyl Carrier Protein | cytosol | 2.7.8.7 | AASDHPPT | -